Holdemania_filiformis_VPI_J1_31B_1_DSM_12042 (opencobra/cobratoolbox): Vitamin B12 metabolism
Organism: Holdemania filiformis
4 reactions and 2 genes.

reaction | equation | compartment | EC | gene rule | PMID
CBIAT: Cobinamide adenyltransferase | ATP + Cobinamide + proton ⇌ Adenosyl cobinamide + triphosphate(5-) | cytosol | 2.5.1.17 | 545696.5.peg.433 | -
CBLAT: cob(I)alamin adenosyltransferase | ATP + Cob(I)alamin + proton ⇌ Adenosylcobalamin + triphosphate(5-) | cytosol | 2.5.1.17 | 545696.5.peg.433 | -
CYRDAAT: cob(I)yrinic acid a,c-diamide adenosyltransferase | ATP + Cob(I)yrinate a,c diamide + proton → Adenosyl cobyrinate diamide + triphosphate(5-) | cytosol | 2.5.1.17 | 545696.5.peg.433 | -
SHCHCC2: sirohydrochlorin cobaltochelatase, irreversible | Co2+ + sirohydrochlorin → cobalt-precorrin 2 + proton | cytosol | - | 545696.5.peg.1836 | -